TBhypo2152_SEED_model (joshamilton/Hamilton_acI_2017): Arginine and proline metabolism
Organism: an organism or community that the file does not name
8 reactions and 5 genes.
The model file names no subsystems; reactions are grouped by the subsystem or pathway that their identifiers have in BiGG, VMH, KEGG or MetaCyc, so a group may be only a fragment of its pathway.

1. L-Proline:NAD+ 5-oxidoreductase, EC 1.5.1.2
   L-Proline + NAD <-> H+ + NADH + 1-Pyrroline-5-carboxylate  (cytosol_0)
   Genes: TBhypo2152_CDS_272

2. L-Proline:NADP+ 5-oxidoreductase, EC 1.5.1.2
   NADP + L-Proline <-> H+ + 1-Pyrroline-5-carboxylate + NADPH  (cytosol_0)
   Genes: TBhypo2152_CDS_272

3. ATP:L-glutamate 5-phosphotransferase, EC 2.7.2.11
   H+ + ATP + L-Glutamate <-> L-Glutamyl 5-phosphate + ADP  (cytosol_0)
   Genes: TBhypo2152_CDS_953

4. 4-Aminobutyraldehyde:NAD+ oxidoreductase, EC 1.2.1.3
   4-Aminobutanal + NADP + H2O -> 2 H+ + GABA + NADPH  (cytosol_0)
   Genes: TBhypo2152_CDS_1703

5. Acetyl-CoA:L-glutamate N-acetyltransferase, EC 2.3.1.1
   L-Glutamate + Acetyl-CoA -> H+ + N-Acetyl-L-glutamate + CoA  (cytosol_0)
   Genes: TBhypo2152_CDS_1207

6. 4-aminobutanal:NAD+ 1-oxidoreductase, EC 1.2.1.3
   4-Aminobutanal + H2O + NAD -> 2 H+ + NADH + GABA  (cytosol_0)
   Genes: TBhypo2152_CDS_1703

7. Carbamoyl-phosphate:L-ornithine carbamoyltransferase, EC 2.1.3.3
   Ornithine + Carbamoylphosphate -> 2 H+ + Phosphate + Citrulline  (cytosol_0)
   Genes: TBhypo2152_CDS_1101

8. L-glutamate 5-semialdehyde dehydratase (spontaneous)
   L-Glutamate5-semialdehyde -> H+ + H2O + 1-Pyrroline-5-carboxylate  (cytosol_0)
   Genes: unknown gene